Methionine and cysteine metabolism in Limosilactobacillus reuteri MM2-3
Subsystem of Lactobacillus_reuteri_MM2_3_ (opencobra/cobratoolbox), a genome-scale metabolic model of Limosilactobacillus reuteri MM2-3. It holds 13 reactions and 12 genes.

1. homoserine O-succinyltransferase (HSST), EC 2.3.1.46
   L-homoserine + Succinyl-CoA -> CoA + O-Succinyl-L-homoserine  (cytosol)
   Genes: 585517.3.peg.246

2. Serine acetyltransferase (EC 2.3.1.30) (SERATi)
   Acetyl-CoA + L-serine -> CoA + O-Acetyl-L-serine  (cytosol)
   Genes: 585517.3.peg.1257

3. cysteine synthase (CYSS), EC 2.5.1.47, 2.5.1.65
   Hydrogen sulfide + O-Acetyl-L-serine -> H+ + acetate + L-cysteine  (cytosol)
   Genes: 585517.3.peg.247 or 585517.3.peg.749

4. cysteine synthase (Thiosulfate) (CYSS3r)
   O-Acetyl-L-serine + Reduced thioredoxin + thiosulfate(2-) <-> H+ + acetate + L-cysteine + Oxidized thioredoxin + Sulfite  (cytosol)
   Genes: 585517.3.peg.247 or 585517.3.peg.749

5. Cysteine Desulfhydrase (CYSDS), EC 4.4.1.1, 4.4.1.28, 4.4.1.8
   H2O + L-cysteine -> pyruvate + Ammonium + Hydrogen sulfide  (cytosol)
   Genes: 585517.3.peg.1055

6. 2-keto-4-methylthiobutyrate transamination (UNK3), EC 2.6.1.5, 2.6.1.57
   L-glutamate(1-) + 2-keto-4-methylthiobutyrate -> 2-Oxoglutarate + L-methionine  (cytosol)
   Genes: 585517.3.peg.1000

7. methionine adenosyltransferase (METAT), EC 2.5.1.6
   H2O + ATP + L-methionine -> phosphate + Diphosphate + S-Adenosyl-L-methionine  (cytosol)
   Genes: 585517.3.peg.1676

8. homocysteine S-methyltransferase (HCYSMT), EC 2.1.1, 2.1.1.10
   S-Adenosyl-L-methionine + L-homocysteine -> H+ + S-Adenosyl-L-homocysteine + L-methionine  (cytosol)
   Genes: 585517.3.peg.1470

9. S-adenosylhomocysteine nucleosidase reversible (AHCYSNS_r), EC 3.2.2.9
   H2O + S-Adenosyl-L-homocysteine <-> Adenine + S-Ribosyl-L-homocysteine  (cytosol)
   Genes: 585517.3.peg.1246

10. S-ribosylhomocysteine cleavage enzyme (RHCCE), EC 4.4.1.21
   S-Ribosyl-L-homocysteine -> L-homocysteine + 4,5-dihydroxy-2,3-pentanedione  (cytosol)
   Genes: 585517.3.peg.48

11. cystathionine beta-synthase (CYSTS), EC 4.2.1.22
   L-homocysteine + L-serine -> H2O + L-cystathionine  (cytosol)
   Genes: 585517.3.peg.749

12. cystathionine g-lyase (CYSTGL), EC 4.4.1.1
   H2O + L-cystathionine -> Ammonium + L-cysteine + 2-Oxobutanoate  (cytosol)
   Genes: 585517.3.peg.1055

13. L-serine ammonia-lyase Glycine, serine and threonine metabolism EC:4.3.1.17 (r0060)
   L-serine -> pyruvate + Ammonium  (cytosol)
   Genes: 585517.3.peg.1496 and 585517.3.peg.1497